AGORA2 Enterococcus faecium E2560: Phenylalanine metabolism
Organism: Enterococcus faecium E2560
11 reactions and 14 genes.

1. 3-deoxy-D-arabino-heptulosonate 7-phosphate synthetase, EC 4.1.2.15
   D-Erythrose 4-phosphate + H2O + Phosphoenolpyruvate -> 2-Dehydro-3-deoxy-D-arabino-heptonate 7-phosphate + phosphate  (cytosol)
   Genes: OM7_RS09560 and unknown genes

2. 3-dehydroquinate synthase, EC 4.2.3.4
   2-Dehydro-3-deoxy-D-arabino-heptonate 7-phosphate -> 3-Dehydroquinate + phosphate  (cytosol)
   Genes: OM7_RS09565

3. 3-dehydroquinate dehydratase, irreversible, EC 4.2.1.10
   3-Dehydroquinate -> 3-Dehydroshikimate + H2O  (cytosol)
   Genes: OM7_RS08895

4. shikimate dehydrogenase, EC 1.1.1.25
   3-Dehydroshikimate + H+ + NADPH <-> NADP+ + Shikimate  (cytosol)
   Genes: OM7_RS10655

5. shikimate kinase, EC 2.7.1.71
   ATP + Shikimate -> ADP + H+ + Shikimate 5-phosphate  (cytosol)
   Genes: 1138933.3.582_1.peg

6. 3-phosphoshikimate 1-carboxyvinyltransferase, EC 2.5.1.19
   Phosphoenolpyruvate + Shikimate 5-phosphate <-> 5-O-(1-Carboxyvinyl)-3-phosphoshikimate + phosphate  (cytosol)
   Genes: 1138933.3.581_6.peg

7. chorismate synthase, EC 4.2.3.5
   5-O-(1-Carboxyvinyl)-3-phosphoshikimate -> chorismate + phosphate  (cytosol)
   Genes: 1138933.3.579_9.peg

8. chorismate mutase, EC 5.4.99.5
   chorismate -> Prephenate  (cytosol)
   Genes: 1138933.3.1311_10.peg

9. L-arogenate:2-oxoglutarate aminotransferase, EC 2.6.1.57
   L-Arogenate + Oxaloacetate <-> L-aspartate + Prephenate  (cytosol)
   Genes: 1138933.3.1581_18.peg or 1138933.3.161_21.peg or 1138933.3.1654_21.peg or 1138933.3.2106_21.peg or 1138933.3.325_21.peg

10. prephenate dehydratase, EC 4.2.1.51
   H+ + Prephenate -> CO2 + H2O + keto-phenylpyruvate  (cytosol)
   Genes: 1138933.3.583_13.peg

11. Phenylalanine Transaminase, EC 2.6.1.1, 2.6.1.42, 2.6.1.5, 2.6.1.57, 2.6.1.58, 2.6.1.9
   2-Oxoglutarate + L-phenylalanine <-> L-glutamate + keto-phenylpyruvate  (cytosol)
   Genes: 1138933.3.1581_18.peg or 1138933.3.161_21.peg or 1138933.3.1654_21.peg or 1138933.3.2106_21.peg or 1138933.3.325_21.peg

Genes: 1138933.3.1311_10.peg, 1138933.3.579_9.peg, OM7_RS09560, OM7_RS09565, OM7_RS08895, 1138933.3.1581_18.peg, 1138933.3.161_21.peg, 1138933.3.1654_21.peg, 1138933.3.2106_21.peg, 1138933.3.325_21.peg, 1138933.3.583_13.peg, 1138933.3.581_6.peg, OM7_RS10655, 1138933.3.582_1.peg